One subsystem of Model Exported from COBRA Toolbox (hongzhonglu/yeast_GEM_multi_omics_analysis), a genome-scale metabolic model of Saccharomyces cerevisiae S288C: 71 reactions and 41 genes.

1. 3',5'-cyclic-nucleotide phosphodiesterase
   3',5'-cyclic dAMP + H2O -> dAMP + H+  (cytoplasm)
   Genes: PDE2 [YOR360C]

2. 5'-nucleotidase (dAMP)
   dAMP + H2O -> 2'-deoxyadenosine + phosphate  (cytoplasm)
   Genes: YGK1 [YGL101W] or YBR242W

3. deoxyadenosine deaminase
   2'-deoxyadenosine + H+ + H2O -> 2'-deoxyinosine + ammonium  (cytoplasm)
   Genes: AAH1 [YNL141W]

4. deoxyadenylate kinase
   ATP + dAMP <-> ADP + dADP  (cytoplasm)
   Genes: FAP7 [YDL166C]

5. guanylate kinase (GMP:dATP)
   dATP + GMP <-> dADP + GDP  (cytoplasm)
   Genes: GUK1 [YDR454C]

6. nucleoside diphosphate kinase
   ATP + dADP -> ADP + dATP  (cytoplasm)
   Genes: YNK1 [YKL067W]

7. dATP deamination
   dATP + H+ + H2O -> ammonium + dITP  (cytoplasm)

8. nucleoside diphosphate kinase
   ATP + dIDP <-> ADP + dITP  (cytoplasm)
   Genes: YNK1 [YKL067W]

9. Inosine triphosphate pyrophosphatase (ITPase) (Inosine triphosphatase) (EC 3.6.1.9) (Hydroxylaminopurine sensitivity protein 1) (Non-canonical purine NTP pyrophosphatase) (Non-standard purine NTP pyrophosphatase) (Nucleoside-triphosphate diphosphatase) (Nucleoside-triphosphate pyrophosphatase) (NTPase)
   dATP + H2O -> dAMP + diphosphate + H+  (cytoplasm)
   Genes: HAM1 [YJR069C]
   Note: added after new annotation (PR #142)

10. dADP deamination
   dADP + H+ + H2O -> ammonium + dIDP  (cytoplasm)

11. 3',5'-cyclic-nucleotide phosphodiesterase
   3',5'-cyclic IMP + H2O -> H+ + IMP  (cytoplasm)
   Genes: PDE2 [YOR360C]

12. adenylosuccinate synthase
   GTP + IMP + L-aspartate -> adenylo-succinate + GDP + 2 H+ + phosphate  (cytoplasm)
   Genes: ADE12 [YNL220W]

13. adenylosuccinate lyase
   adenylo-succinate <-> AMP + fumarate  (cytoplasm)
   Genes: ADE13 [YLR359W]

14. IMP dehydrogenase
   H2O + IMP + NAD -> H+ + NADH + xanthosine-5-phosphate  (cytoplasm)
   Genes: IMD2 [YHR216W] or IMD3 [YLR432W] or IMD4 [YML056C]

15. GMP synthase
   ATP + H2O + L-glutamine + xanthosine-5-phosphate -> AMP + diphosphate + GMP + 2 H+ + L-glutamate  (cytoplasm)
   Genes: GUA1 [YMR217W]

16. guanylate kinase
   ATP + GMP -> ADP + GDP  (cytoplasm)
   Genes: GUK1 [YDR454C]

17. 5'-nucleotidase (XMP)
   H2O + xanthosine-5-phosphate -> phosphate + xanthosine  (cytoplasm)

18. inosine monophosphate cyclohydrolase
   phosphoribosyl-formamido-carboxamide <-> H2O + IMP  (cytoplasm)
   Genes: ADE16 [YLR028C] or ADE17 [YMR120C]

19. 3',5'-cyclic-nucleotide phosphodiesterase
   3',5'-cyclic CMP + H2O -> CMP + H+  (cytoplasm)
   Genes: PDE2 [YOR360C]

20. adenylate cyclase
   ATP -> 3',5'-cyclic AMP + diphosphate  (cytoplasm)
   Genes: CYR1 [YJL005W]

21. 3',5'-cyclic-nucleotide phosphodiesterase
   3',5'-cyclic AMP + H2O -> AMP + H+  (cytoplasm)
   Genes: PDE1 [YGL248W] or PDE2 [YOR360C]

22. adenylate kinase
   AMP + ATP -> 2 ADP  (cytoplasm)
   Genes: FAP7 [YDL166C] or ADK1 [YDR226W]

23. ATP adenylyltransferase
   ADP + GTP + H+ -> P1-(5'-adenosyl),P4-(5'-guanosyl) tetraphosphate + phosphate  (cytoplasm)
   Genes: APA1 [YCL050C]

24. ATP adenylyltransferase
   GDP + GTP + H+ -> P(1),P(4)-bis(5'-guanosyl) tetraphosphate + phosphate  (cytoplasm)
   Genes: APA1 [YCL050C]

25. guanine phosphoribosyltransferase
   guanine + PRPP -> diphosphate + GMP  (cytoplasm)
   Genes: HPT1 [YDR399W]

26. nucleoside diphosphate kinase
   ATP + GDP -> ADP + GTP  (cytoplasm)
   Genes: YNK1 [YKL067W]

27. nucleoside triphosphatase
   GTP + H2O -> GDP + H+ + phosphate  (cytoplasm)
   Genes: FUN12 [YAL035W] or DNM1 [YLL001W] or YND1 [YER005W]

28. nucleoside-diphosphatase (GDP), Golgi
   GDP + H2O -> GMP + H+ + phosphate  (cytoplasm)
   Genes: GDA1 [YEL042W]

29. phosphoribosylpyrophosphate amidotransferase
   H2O + L-glutamine + PRPP -> 5-phosphoribosylamine + diphosphate + L-glutamate  (cytoplasm)
   Genes: ADE4 [YMR300C]

30. phosphoribosylglycinamidine synthetase
   5-phosphoribosylamine + ATP + L-glycine -> 5-phospho-ribosyl-glycineamide + ADP + H+ + phosphate  (cytoplasm)
   Genes: ADE57 [YGL234W]

31. glycinamide ribotide transformylase
   10-formyl-THF + 5-phospho-ribosyl-glycineamide -> 5'-phosphoribosyl-N-formylglycineamide + H+ + THF  (cytoplasm)
   Genes: ADE8 [YDR408C]

32. 5'-phosphoribosylformyl glycinamidine synthetase
   5'-phosphoribosyl-N-formylglycineamide + ATP + H2O + L-glutamine -> 5'-phosphoribosyl-N-formylglycineamidine + ADP + H+ + L-glutamate + phosphate  (cytoplasm)
   Genes: ADE6 [YGR061C]

33. phopshoribosylaminoimidazole synthetase
   5'-phosphoribosyl-N-formylglycineamidine + ATP -> 5'-phosphoribosyl-5-aminoimidazole + ADP + H+ + phosphate  (cytoplasm)
   Genes: ADE57 [YGL234W]
   Note: MetaNetX ID curated (PR #220) | alternative MetaNetX ID MNXR108734 (PR #220) | model.S(601,678) curated (PR #222)

34. phosphoribosylaminoimidazole-carboxylase
   5'-phosphoribosyl-5-aminoimidazole + CO2 -> H+ + phosphoribosyl-carboxy-aminoimidazole  (cytoplasm)
   Genes: ADE2 [YOR128C]
   Note: alternative MetaNetX ID MNXR136160 (PR #220) | KEGG ID curated (PR #220) | alternative KEGG ID "R07404, R7405" (PR #220) | model.S(288,700) curated (PR #222) | model.S(324,700) curated (PR #222) | model.S(610,700) curated (PR #222) | model.S(1035,700) curated (PR #222)

35. phosphoribosyl amino imidazolesuccinocarbozamide synthetase
   ATP + L-aspartate + phosphoribosyl-carboxy-aminoimidazole -> 5'-phosphoribosyl-4-(N-succinocarboxamide)-5-aminoimidazole + ADP + 2 H+ + phosphate  (cytoplasm)
   Genes: ADE1 [YAR015W]
   Note: model.S(601,697) curated (PR #222)

36. adenylosuccinate lyase (AICAR)
   5'-phosphoribosyl-4-(N-succinocarboxamide)-5-aminoimidazole -> AICAR + fumarate  (cytoplasm)
   Genes: ADE13 [YLR359W]

37. phosphoribosylaminoimidazolecarboxamide formyltransferase
   10-formyl-THF + AICAR <-> phosphoribosyl-formamido-carboxamide + THF  (cytoplasm)
   Genes: ADE16 [YLR028C] or ADE17 [YMR120C]

38. ribonucleoside-triphosphate reductase (ATP)
   ATP + H+ + TRX1 -> dATP + H2O + TRX1 disulphide  (cytoplasm)
   Genes: TRX2 [YGR209C]
   Note: alternative MetaNetX ID MNXR137376 (PR #220) | model.S(601,741) curated (PR #222)

39. ribonucleoside-triphosphate reductase (GTP)
   GTP + H+ + TRX1 -> dGTP + H2O + TRX1 disulphide  (cytoplasm)
   Genes: TRX2 [YGR209C]
   Note: alternative MetaNetX ID MNXR137377 (PR #220) | model.S(601,743) curated (PR #222)

40. nucleoside-triphosphatase (dGTP)
   dGTP + H2O -> dGDP + H+ + phosphate  (cytoplasm)

41. deoxyguanylate kinase (dGMP:ATP)
   ATP + dGMP <-> ADP + dGDP  (cytoplasm)
   Genes: GUK1 [YDR454C]

42. nucleoside diphosphate kinase
   ATP + dGDP -> ADP + dGTP  (cytoplasm)
   Genes: YNK1 [YKL067W]

43. 2'-Deoxyguanosine 5'-triphosphate diphosphohydrolase
   dGTP + H2O -> dGMP + diphosphate + H+  (cytoplasm)
   Genes: HAM1 [YJR069C]
   Note: added after new annotation (PR #142)

44. 5'-nucleotidase (dGMP)
   dGMP + H2O -> 2'-deoxyguanosine + phosphate  (cytoplasm)
   Genes: YGK1 [YGL101W] or YBR242W

45. nucleoside-diphosphatase (dGDP)
   dGDP + H2O -> dGMP + H+ + phosphate  (cytoplasm)

46. ribonucleotide reductase
   ADP + H+ + TRX1 -> dADP + H2O + TRX1 disulphide  (cytoplasm)
   Genes: RNR1 [YER070W] or RNR4 [YGR180C] or RNR3 [YIL066C] or RNR2 [YJL026W]
   Note: alternative MetaNetX ID MNXR137337 (PR #220) | model.S(601,745) curated (PR #222)

47. ribonucleotide reductase
   ADP + H+ + TRX1 -> dADP + H2O + TRX1 disulphide  (cytoplasm)
   Genes: RNR1 [YER070W] or RNR4 [YGR180C] or RNR3 [YIL066C] or RNR2 [YJL026W]
   Note: alternative MetaNetX ID MNXR137337 (PR #220) | model.S(607,746) curated (PR #222)

48. ribonucleotide reductase
   GDP + H+ + TRX1 -> dGDP + H2O + TRX1 disulphide  (cytoplasm)
   Genes: RNR1 [YER070W] or RNR4 [YGR180C] or RNR3 [YIL066C] or RNR2 [YJL026W]
   Note: alternative MetaNetX ID MNXR137338 (PR #220) | model.S(601,749) curated (PR #222)

49. ribonucleotide reductase
   GDP + H+ + TRX1 -> dGDP + H2O + TRX1 disulphide  (cytoplasm)
   Genes: RNR1 [YER070W] or RNR4 [YGR180C] or RNR3 [YIL066C] or RNR2 [YJL026W]
   Note: alternative MetaNetX ID MNXR137338 (PR #220) | model.S(607,750) curated (PR #222)

50. 5'-nucleotidase (AMP)
   AMP + H2O -> adenosine + phosphate  (cytoplasm)

51. adenosine deaminase
   adenosine + H+ + H2O -> ammonium + inosine  (cytoplasm)
   Genes: AAH1 [YNL141W]

52. insosine kinase
   ATP + inosine -> ADP + H+ + IMP  (cytoplasm)

53. adenosine kinase
   adenosine + ATP -> ADP + AMP + H+  (cytoplasm)
   Genes: ADO1 [YJR105W]

54. adenosine phosphorylase
   adenosine + phosphate <-> adenine + alpha-D-ribose 1-phosphate(2-)  (cytoplasm)
   Genes: PNP1 [YLR209C]
   Note: New rxns from databases curation (PR #304)

55. adenine deaminase
   adenine + H+ + H2O -> ammonium + hypoxanthine  (cytoplasm)
   Genes: AAH1 [YNL141W]

56. hypoxanthine phosphoribosyltransferase (Hypoxanthine)
   hypoxanthine + PRPP -> diphosphate + IMP  (cytoplasm)
   Genes: HPT1 [YDR399W]

57. adenine phosphoribosyltransferase
   adenine + PRPP -> AMP + diphosphate  (cytoplasm)
   Genes: APT2 [YDR441C] or APT1 [YML022W]

58. ATP deamination
   ATP + H+ + H2O -> ammonium + ITP  (cytoplasm)

59. ADP deamination
   ADP + H+ + H2O -> ammonium + IDP  (cytoplasm)

60. nucleoside diphosphate kinase
   ATP + IDP -> ADP + ITP  (cytoplasm)
   Genes: YNK1 [YKL067W]

61. ADP-ribose pyrophosphatase (EC 3.6.1.13) (ADP-ribose diphosphatase) (ADP-ribose phosphohydrolase) (Adenosine diphosphoribose pyrophosphatase) (ADPR-PPase)
   H2O + ADP-ribose <-> AMP + 2 H+ + D-ribofuranose 5-phosphate  (cytoplasm)
   Genes: YSA1 [YBR111C]
   Note: added after new annotation (PR #142)

62. nucleoside-triphosphate diphosphohydrolase
   H2O + ribonucleoside 5'-triphosphate -> diphosphate + H+ + ribonucleoside 5'-phosphate  (cytoplasm)
   Genes: HAM1 [YJR069C]
   Note: added after new annotation (PR #142)

63. dTTP diphosphohydrolase
   dTTP + H2O -> diphosphate + dTMP + H+  (cytoplasm)
   Genes: HAM1 [YJR069C]
   Note: added after new annotation (PR #142)

64. Inosine triphosphate pyrophosphatase (ITPase) (Inosine triphosphatase) (EC 3.6.1.9) (Hydroxylaminopurine sensitivity protein 1) (Non-canonical purine NTP pyrophosphatase) (Non-standard purine NTP pyrophosphatase) (Nucleoside-triphosphate diphosphatase) (Nucleoside-triphosphate pyrophosphatase) (NTPase)
   H2O + 2'-deoxyribonucleoside 5'-triphosphate <-> diphosphate + H+ + 2'-deoxyribonucleoside 5'-phosphate  (cytoplasm)
   Genes: HAM1 [YJR069C]
   Note: added after new annotation (PR #142)

65. alkaline phosphatase
   H2O + guanosine 2'-monophosphate -> guanosine + phosphate  (cytoplasm)

66. guanosine kinase
   ATP + guanosine -> ADP + GMP + H+  (cytoplasm)

67. Guanosine 3'-phosphate phosphohydrolase
   H2O + 3'-GMP -> guanosine + phosphate  (cytoplasm)

68. adenosine 3'-phosphate phosphohydrolase
   H2O + 3'-AMP -> adenosine + phosphate  (cytoplasm)

69. alkaline phosphatase
   adenosine 2'-phosphate + H2O -> adenosine + phosphate  (cytoplasm)

70. guanylate cyclase
   GTP -> 3',5'-cyclic GMP + diphosphate  (cytoplasm)
   Genes: CYR1 [YJL005W]
   Note: New rxns from databases curation (PR #304)

71. 3',5'-cyclic-nucleotide phosphodiesterase
   3',5'-cyclic GMP + H2O -> GMP + H+  (cytoplasm)
   Genes: PDE2 [YOR360C]

Subsystem: Purine metabolism